AGORA2 Parabacteroides sp HGS0025: Glycerophospholipid metabolism
Organism: Parabacteroides sp HGS0025
115 reactions and 23 genes.
Reactions are grouped by the subsystem they have in other AGORA2 strains.

1. 1-tetradecanoyl-sn-glycerol 3-phosphate O-acyltransferase (n-C14:0) (AGPAT140), EC 2.3.1.51
   1-tetradecanoyl-sn-glycerol 3-phosphate + Myristoyl-ACP (n-C14:0ACP) -> acyl carrier protein + 1,2-ditetradecanoyl-sn-glycerol 3-phosphate  (cytoplasm)
   Genes: HMPREF1212_RS01100 or HMPREF1212_RS23565
   MetaNetX MNXR81582

2. stearyl-ACP[acyl-carrier-protein] transferase (STCOATA), EC 2.3.1.180
   CoA + Octadecanoyl-ACP (n-C18:0ACP) <-> acyl carrier protein + Stearoyl-CoA (n-C18:0CoA)  (cytoplasm)
   Genes: HMPREF1212_RS03160
   MetaNetX MNXR53368

3. CDP-diacylglycerol synthetase (n-C14:0) (DASYN140), EC 2.7.7.41
   CTP + H+ + 1,2-ditetradecanoyl-sn-glycerol 3-phosphate -> CDP-1,2-ditetradecanoylglycerol + Diphosphate  (cytoplasm)
   Genes: HMPREF1212_RS04505
   MetaNetX MNXR82152

4. Phosphatidylserine syntase (n-C14:0) (PSSA140), EC 2.7.8.8
   CDP-1,2-ditetradecanoylglycerol + L-serine -> CMP + H+ + phosphatidylserine (ditetradecanoyl, n-C14:0)  (cytoplasm)
   Genes: HMPREF1212_RS19030
   MetaNetX MNXR69813

5. Phosphatidylserine decarboxylase (n-C14:0) (PSD140), EC 4.1.1.65
   H+ + phosphatidylserine (ditetradecanoyl, n-C14:0) -> CO2 + phosphatidylethanolamine (ditetradecanoyl, n-C14:0)  (cytoplasm)
   Genes: HMPREF1212_RS19035
   MetaNetX MNXR69802

6. 1-octadec-7-enoyl-sn-glycerol 3-phosphate O-acyltransferase (n-C18:1) (AGPAT181), EC 2.3.1.51
   1-octadec-11-enoyl-sn-glycerol 3-phosphate + cis-octadec-11-enoyl-[acyl-carrier protein] (n-C18:1) -> acyl carrier protein + 1,2-dioctadec-11-enoyl-sn-glycerol 3-phosphate  (cytoplasm)
   Genes: HMPREF1212_RS23565 or HMPREF1212_RS01100
   MetaNetX MNXR81588

7. CDP-diacylglycerol synthetase (n-C18:1) (DASYN181), EC 2.7.7.41
   CTP + H+ + 1,2-dioctadec-11-enoyl-sn-glycerol 3-phosphate -> CDP-1,2-dioctadec-11-enoylglycerol + Diphosphate  (cytoplasm)
   Genes: HMPREF1212_RS04505
   MetaNetX MNXR68654

8. Phosphatidylserine syntase (n-C18:1) (PSSA181), EC 2.7.8.8
   CDP-1,2-dioctadec-11-enoylglycerol + L-serine -> CMP + H+ + phosphatidylserine (dioctadec-11-enoyl, n-C18:1)  (cytoplasm)
   Genes: HMPREF1212_RS19030
   MetaNetX MNXR69818

9. Phosphatidylserine decarboxylase (n-C18:1) (PSD181), EC 4.1.1.65
   H+ + phosphatidylserine (dioctadec-11-enoyl, n-C18:1) -> CO2 + phosphatidylethanolamine (dioctadec-11-enoyl, n-C18:1)  (cytoplasm)
   Genes: HMPREF1212_RS19035
   MetaNetX MNXR69807

10. diacylglycerol kinase (n-C12:0) (DAGK120), EC 2.7.1.107
   1,2-Diacyl-sn-glycerol (didodecanoyl, n-C12:0) + ATP -> ADP + H+ + 1,2-didodecanoyl-sn-glycerol 3-phosphate  (cytoplasm)
   Genes: HMPREF1212_RS16755
   MetaNetX MNXR94179

11. CDP-diacylglycerol synthetase (n-C12:0) (DASYN120), EC 2.7.7.41
   CTP + H+ + 1,2-didodecanoyl-sn-glycerol 3-phosphate -> CDP-1,2-didodecanoylglycerol + Diphosphate  (cytoplasm)
   Genes: HMPREF1212_RS04505
   MetaNetX MNXR68647

12. Phosphatidylserine syntase (n-C12:0) (PSSA120), EC 2.7.8.8
   CDP-1,2-didodecanoylglycerol + L-serine -> CMP + H+ + phosphatidylserine (didodecanoyl, n-C12:0)  (cytoplasm)
   Genes: HMPREF1212_RS19030
   MetaNetX MNXR69812

13. Phosphatidylserine decarboxylase (n-C12:0) (PSD120), EC 4.1.1.65
   H+ + phosphatidylserine (didodecanoyl, n-C12:0) -> CO2 + phosphatidylethanolamine (didodecanoyl, n-C12:0)  (cytoplasm)
   Genes: HMPREF1212_RS19035
   MetaNetX MNXR84034

14. diacylglycerol kinase (n-C14:0) (DAGK140), EC 2.7.1.107
   1,2-Diacyl-sn-glycerol (ditetradecanoyl, n-C14:0) + ATP -> ADP + H+ + 1,2-ditetradecanoyl-sn-glycerol 3-phosphate  (cytoplasm)
   Genes: HMPREF1212_RS16755
   MetaNetX MNXR94180

15. diacylglycerol kinase (n-C14:1) (DAGK141), EC 2.7.1.107
   1,2-Diacyl-sn-glycerol (ditetradec-7-enoyl, n-C14:1) + ATP -> ADP + H+ + 1,2-ditetradec-7-enoyl-sn-glycerol 3-phosphate  (cytoplasm)
   Genes: HMPREF1212_RS16755
   MetaNetX MNXR94181

16. CDP-diacylglycerol synthetase (n-C14:1) (DASYN141), EC 2.7.7.41
   CTP + H+ + 1,2-ditetradec-7-enoyl-sn-glycerol 3-phosphate -> CDP-1,2-ditetradec-7-enoylglycerol + Diphosphate  (cytoplasm)
   Genes: HMPREF1212_RS04505
   MetaNetX MNXR68649

17. Phosphatidylserine syntase (n-C14:1) (PSSA141), EC 2.7.8.8
   CDP-1,2-ditetradec-7-enoylglycerol + L-serine -> CMP + H+ + phosphatidylserine (ditetradec-7-enoyl, n-C14:1)  (cytoplasm)
   Genes: HMPREF1212_RS19030
   MetaNetX MNXR69814

18. Phosphatidylserine decarboxylase (n-C14:1) (PSD141), EC 4.1.1.65
   H+ + phosphatidylserine (ditetradec-7-enoyl, n-C14:1) -> CO2 + phosphatidylethanolamine (ditetradec-7-enoyl, n-C14:1)  (cytoplasm)
   Genes: HMPREF1212_RS19035
   MetaNetX MNXR94266

19. diacylglycerol kinase (n-C16:0) (DAGK160), EC 2.7.1.107
   1,2-Diacyl-sn-glycerol (dihexadecanoyl, n-C16:0) + ATP -> ADP + H+ + 1,2-dihexadecanoyl-sn-glycerol 3-phosphate  (cytoplasm)
   Genes: HMPREF1212_RS16755
   MetaNetX MNXR82117

20. CDP-diacylglycerol synthetase (n-C16:0) (DASYN160), EC 2.7.7.41
   CTP + H+ + 1,2-dihexadecanoyl-sn-glycerol 3-phosphate -> CDP-1,2-dihexadecanoylglycerol + Diphosphate  (cytoplasm)
   Genes: HMPREF1212_RS04505
   MetaNetX MNXR82153

21. Phosphatidylserine syntase (n-C16:0) (PSSA160), EC 2.7.8.8
   CDP-1,2-dihexadecanoylglycerol + L-serine -> CMP + H+ + phosphatidylserine (dihexadecanoyl, n-C16:0)  (cytoplasm)
   Genes: HMPREF1212_RS19030
   MetaNetX MNXR69815

22. Phosphatidylserine decarboxylase (n-C16:0) (PSD160), EC 4.1.1.65
   H+ + phosphatidylserine (dihexadecanoyl, n-C16:0) -> CO2 + phosphatidylethanolamine (dihexadecanoyl, n-C16:0)  (cytoplasm)
   Genes: HMPREF1212_RS19035
   MetaNetX MNXR69804

23. diacylglycerol kinase (n-C16:1) (DAGK161), EC 2.7.1.107
   1,2-Diacyl-sn-glycerol (dihexadec-9-enoyl, n-C16:1) + ATP -> ADP + H+ + 1,2-dihexadec-9-enoyl-sn-glycerol 3-phosphate  (cytoplasm)
   Genes: HMPREF1212_RS16755
   MetaNetX MNXR94182

24. CDP-diacylglycerol synthetase (n-C16:1) (DASYN161), EC 2.7.7.41
   CTP + H+ + 1,2-dihexadec-9-enoyl-sn-glycerol 3-phosphate -> CDP-1,2-dihexadec-9-enoylglycerol + Diphosphate  (cytoplasm)
   Genes: HMPREF1212_RS04505
   MetaNetX MNXR68652

25. Phosphatidylserine syntase (n-C16:1) (PSSA161), EC 2.7.8.8
   CDP-1,2-dihexadec-9-enoylglycerol + L-serine -> CMP + H+ + phosphatidylserine (dihexadec-9-enoyl, n-C16:1)  (cytoplasm)
   Genes: HMPREF1212_RS19030
   MetaNetX MNXR69816

26. Phosphatidylserine decarboxylase (n-C16:1) (PSD161), EC 4.1.1.65
   H+ + phosphatidylserine (dihexadec-9-enoyl, n-C16:1) -> CO2 + phosphatidylethanolamine (dihexadec-9enoyl, n-C16:1)  (cytoplasm)
   Genes: HMPREF1212_RS19035
   MetaNetX MNXR84036

27. diacylglycerol kinase (n-C18:0) (DAGK180), EC 2.7.1.107
   1,2-Diacyl-sn-glycerol (dioctadecanoyl, n-C18:0) + ATP -> ADP + H+ + 1,2-dioctadecanoyl-sn-glycerol 3-phosphate  (cytoplasm)
   Genes: HMPREF1212_RS16755
   MetaNetX MNXR94183

28. CDP-diacylglycerol synthetase (n-C18:0) (DASYN180), EC 2.7.7.41
   CTP + H+ + 1,2-dioctadecanoyl-sn-glycerol 3-phosphate -> CDP-1,2-dioctadecanoylglycerol + Diphosphate  (cytoplasm)
   Genes: HMPREF1212_RS04505
   MetaNetX MNXR82154

29. Phosphatidylglycerol synthase (n-C18:0) (PGSA180), EC 2.7.8.5
   CDP-1,2-dioctadecanoylglycerol + Glycerol 3-phosphate -> CMP + H+ + Phosphatidylglycerophosphate (dioctadecanoyl, n-C18:0)  (cytoplasm)
   MetaNetX MNXR69698

30. phosphatidylglycerol phosphate phosphatase (n-C18:0) (PGPP180), EC 3.1.3.27
   H2O + Phosphatidylglycerophosphate (dioctadecanoyl, n-C18:0) -> Phosphatidylglycerol (dioctadecanoyl, n-C18:0) + phosphate  (cytoplasm)
   MetaNetX MNXR69686

31. stearoyl-cardiolipin synthase (CLPNS180), EC 2.7.8.-
   2 Phosphatidylglycerol (dioctadecanoyl, n-C18:0) <-> cardiolipin (tetraoctadecanoyl, n-C18:0) + Glycerol  (cytoplasm)
   MetaNetX MNXR80555

32. Glycerol Kinase (GLYK), EC 2.7.1.30
   ATP + Glycerol -> ADP + Glycerol 3-phosphate + H+  (cytoplasm)
   Genes: HMPREF1212_RS07440
   Rhea 21647; KEGG R00847; MetaNetX MNXR100348

33. glycerol-3-phosphate acyltransferase (C12:0) (G3PAT120), EC 2.3.1.15
   Dodecanoyl-ACP (n-C12:0ACP) + Glycerol 3-phosphate -> 1-acyl-sn-glycerol 3-phosphate(2-) + acyl carrier protein  (cytoplasm)
   Genes: HMPREF1212_RS21985 or HMPREF1212_RS21955 or HMPREF1212_RS20215
   MetaNetX MNXR55513

34. Lysophospholipase L1 (2-acylglycerophosphotidate, n-C12:0) (LPLIPAL1A120), EC 3.1.1.5
   1-acyl-sn-glycerol 3-phosphate(2-) + H2O -> laurate + Glycerol 3-phosphate + H+  (cytoplasm)
   Genes: HMPREF1212_RS23550
   MetaNetX MNXR3269

35. glycerol-3-phosphate acyltransferase (C14:1) (G3PAT141), EC 2.3.1.15
   Glycerol 3-phosphate + cis-tetradec-7-enoyl-[acyl-carrier protein] (n-C14:1) -> 1-tetradec-7-enoyl-sn-glycerol 3-phosphate + acyl carrier protein  (cytoplasm)
   Genes: HMPREF1212_RS21955 or HMPREF1212_RS21985 or HMPREF1212_RS20215
   MetaNetX MNXR69066

36. Lysophospholipase L1 (2-acylglycerophosphotidate, n-C14:1) (LPLIPAL1A141), EC 3.1.1.5
   1-tetradec-7-enoyl-sn-glycerol 3-phosphate + H2O -> Glycerol 3-phosphate + H+ + tetradecenoate (n-C14:1)  (cytoplasm)
   Genes: HMPREF1212_RS23550
   MetaNetX MNXR69333

37. glycerol-3-phosphate acyltransferase (C16:0) (G3PAT160), EC 2.3.1.15
   Glycerol 3-phosphate + Palmitoyl-ACP (n-C16:0ACP) -> 1-hexadecanoyl-sn-glycerol 3-phosphate + acyl carrier protein  (cytoplasm)
   Genes: HMPREF1212_RS20215 or HMPREF1212_RS21955 or HMPREF1212_RS21985
   MetaNetX MNXR69067

38. Lysophospholipase L1 (2-acylglycerophosphotidate, n-C16:0) (LPLIPAL1A160), EC 3.1.1.5
   1-hexadecanoyl-sn-glycerol 3-phosphate + H2O -> Glycerol 3-phosphate + H+ + Hexadecanoate (n-C16:0)  (cytoplasm)
   Genes: HMPREF1212_RS23550
   MetaNetX MNXR69334

39. glycerol-3-phosphate cytidylyltransferase (G3PCT), EC 2.7.7.39
   CTP + Glycerol 3-phosphate + H+ -> CDPglycerol + Diphosphate  (cytoplasm)
   Genes: HMPREF1212_RS15880
   MetaNetX MNXR99874

40. Glycerol-3-Phosphate Dehydrogenase (NAD) (G3PD1), EC 1.1.1.94
   Glycerol 3-phosphate + NAD+ <-> Dihydroxyacetone phosphate + H+ + NADH  (cytoplasm)
   Genes: HMPREF1212_RS04690
   MetaNetX MNXR2438

41. Alkaline Phosphatase (ALKP), EC 3.1.3.1
   Dihydroxyacetone phosphate + H2O -> glycerone + phosphate  (cytoplasm)
   Genes: HMPREF1212_RS15940 or HMPREF1212_RS12875
   MetaNetX MNXR662

42. dihydroxyacetone kinase (DHAK), EC 2.7.1.29
   ATP + glycerone -> ADP + Dihydroxyacetone phosphate + H+  (cytoplasm)
   Genes: HMPREF1212_RS08185 or HMPREF1212_RS08180
   MetaNetX MNXR1537

43. glycerol-3-phosphate dehydrogenase (NADP) (G3PD2), EC 1.1.1.94
   Glycerol 3-phosphate + NADP+ -> Dihydroxyacetone phosphate + H+ + NADPH  (cytoplasm)
   Genes: HMPREF1212_RS04690
   Rhea 11099; KEGG R00844; MetaNetX MNXR99877

44. Phosphatidylserine syntase (n-C18:0) (PSSA180), EC 2.7.8.8
   CDP-1,2-dioctadecanoylglycerol + L-serine -> CMP + H+ + phosphatidylserine (dioctadecanoyl, n-C18:0)  (cytoplasm)
   Genes: HMPREF1212_RS19030
   MetaNetX MNXR69817

45. Phosphatidylserine decarboxylase (n-C18:0) (PSD180), EC 4.1.1.65
   H+ + phosphatidylserine (dioctadecanoyl, n-C18:0) -> CO2 + phosphatidylethanolamine (dioctadecanoyl, n-C18:0)  (cytoplasm)
   Genes: HMPREF1212_RS19035
   MetaNetX MNXR69806

46. Phospholipase A1 (phosphatidate, n-C18:0) (PLIPA1A180), EC 3.1.1.32
   H2O + 1,2-dioctadecanoyl-sn-glycerol 3-phosphate -> 2-octadecanoyl-sn-glycerol 3-phosphate + octadecanoate (n-C18:0)  (cytoplasm)
   Genes: HMPREF1212_RS16980 or HMPREF1212_RS05865
   MetaNetX MNXR83916

47. Lysophospholipase L2 (2-acylglycerophosphotidate, n-C18:0) (LPLIPAL2A180), EC 3.1.1.5
   2-octadecanoyl-sn-glycerol 3-phosphate + H2O -> Glycerol 3-phosphate + 2 H+ + octadecanoate (n-C18:0)  (cytoplasm)
   Genes: HMPREF1212_RS23550
   MetaNetX MNXR83225

48. diacylglycerol kinase (n-C18:1) (DAGK181), EC 2.7.1.107
   1,2-Diacyl-sn-glycerol (dioctadec-11-enoyl, n-C18:1) + ATP -> ADP + H+ + 1,2-dioctadec-11-enoyl-sn-glycerol 3-phosphate  (cytoplasm)
   Genes: HMPREF1212_RS16755
   MetaNetX MNXR94184

49. Glycerophosphodiester Phosphodiesterase (Glycerophosphocholine) (GPDDA1), EC 3.1.4.2, 3.1.4.46
   sn-Glycero-3-phosphocholine + H2O -> Choline + Glycerol 3-phosphate + H+  (cytoplasm)
   Genes: HMPREF1212_RS17860
   Rhea 16064; KEGG R01030; MetaNetX MNXR100410

50. Glycerophosphodiester phosphodiesterase (Glycerophosphoserine) (GPDDA3), EC 3.1.4.46
   Glycerophosphoserine + H2O -> Glycerol 3-phosphate + H+ + L-serine  (cytoplasm)
   Genes: HMPREF1212_RS17860

51. anteisopentadecanoyl-CDPdiacylglycerol-serine O-phosphatidyltransferase (PSSAAI15), EC 2.7.8.8
   CDP-1,2-dianteisopentadecanoylglycerol (12-methyl-tetradecanoyl, anteiso-C15) + L-serine -> CMP + H+ + Phosphatidylserine (12-methyl-tetradecanoyl, anteiso-C15)  (cytoplasm)
   Genes: HMPREF1212_RS19030
   MetaNetX MNXR28687

52. anteisopentadecanoyl-phosphatidylserine decarboxylase (PSDAI15), EC 4.1.1.65
   H+ + Phosphatidylserine (12-methyl-tetradecanoyl, anteiso-C15) -> CO2 + Phosphatidylethanolamine (12-methyl-tetradecanoyl, anteiso-C15)  (cytoplasm)
   Genes: HMPREF1212_RS19035
   MetaNetX MNXR28693

53. anteisoheptadecanoyl-CDPdiacylglycerol-serine O-phosphatidyltransferase (PSSAAI17), EC 2.7.8.8
   CDP-1,2-dianteisoheptadecanoylglycerol (14-methyl-hexadecanoyl, anteiso-C17) + L-serine -> CMP + H+ + Phosphatidylserine (14-methyl-hexadecanoyl, anteiso-C17)  (cytoplasm)
   Genes: HMPREF1212_RS19030
   MetaNetX MNXR28684

54. anteisoheptadecanoyl-phosphatidylserine decarboxylase (PSDAI17), EC 4.1.1.65
   H+ + Phosphatidylserine (14-methyl-hexadecanoyl, anteiso-C17) -> CO2 + Phosphatidylethanolamine (14-methyl-hexadecanoyl, anteiso-C17)  (cytoplasm)
   Genes: HMPREF1212_RS19035
   MetaNetX MNXR28690

55. isotetradecanoyl-CDPdiacylglycerol-serine O-phosphatidyltransferase (PSSAI14), EC 2.7.8.8
   CDP-1,2-diisotetradecanoylglycerol (12-methyl-tridecanoyl, iso-C14) + L-serine -> CMP + H+ + Phosphatidylserine (12-methyl-tridecanoyl, iso-C14)  (cytoplasm)
   Genes: HMPREF1212_RS19030
   MetaNetX MNXR28685

56. isotetradecanoyl-phosphatidylserine decarboxylase (PSDI14), EC 4.1.1.65
   H+ + Phosphatidylserine (12-methyl-tridecanoyl, iso-C14) -> CO2 + Phosphatidylethanolamine (12-methyl-tridecanoyl, iso-C14)  (cytoplasm)
   Genes: HMPREF1212_RS19035
   MetaNetX MNXR28691

57. isopentadecanoyl-CDPdiacylglycerol-serine O-phosphatidyltransferase (PSSAI15), EC 2.7.8.8
   CDP-1,2-diisopentadecanoylglycerol (13-methyl-tetradecanoyl, iso-C15) + L-serine -> CMP + H+ + Phosphatidylserine (13-methyl-tetradecanoyl, iso-C15)  (cytoplasm)
   Genes: HMPREF1212_RS19030
   MetaNetX MNXR28686

58. isopentadecanoyl-phosphatidylserine decarboxylase (PSDI15), EC 4.1.1.65
   H+ + Phosphatidylserine (13-methyl-tetradecanoyl, iso-C15) -> CO2 + Phosphatidylethanolamine (13-methyl-tetradecanoyl, iso-C15)  (cytoplasm)
   Genes: HMPREF1212_RS19035
   MetaNetX MNXR28692

59. isohexadecanoyl-CDPdiacylglycerol-serine O-phosphatidyltransferase (PSSAI16), EC 2.7.8.8
   CDP-1,2-diisohexadecanoylglycerol (14-methyl-pentadecanoyl, iso-C16) + L-serine -> CMP + H+ + Phosphatidylserine (14-methyl-pentadecanoyl, iso-C16)  (cytoplasm)
   Genes: HMPREF1212_RS19030
   MetaNetX MNXR28688

60. isohexadecanoyl-phosphatidylserine decarboxylase (PSDI16), EC 4.1.1.65
   H+ + Phosphatidylserine (14-methyl-pentadecanoyl, iso-C16) -> CO2 + Phosphatidylethanolamine (14-methyl-pentadecanoyl, iso-C16)  (cytoplasm)
   Genes: HMPREF1212_RS19035
   MetaNetX MNXR28694

61. isoheptadecanoyl-CDPdiacylglycerol-serine O-phosphatidyltransferase (PSSAI17), EC 2.7.8.8
   CDP-1,2-diisoheptadecanoylglycerol (15-methyl-hexadecanoyl, iso-C17) + L-serine -> CMP + H+ + Phosphatidylserine (15-methyl-hexadecanoyl, iso-C17)  (cytoplasm)
   Genes: HMPREF1212_RS19030
   MetaNetX MNXR28683

62. isoheptadecanoyl-phosphatidylserine decarboxylase (PSDI17), EC 4.1.1.65
   H+ + Phosphatidylserine (15-methyl-hexadecanoyl, iso-C17) -> CO2 + Phosphatidylethanolamine (15-methyl-hexadecanoyl, iso-C17)  (cytoplasm)
   Genes: HMPREF1212_RS19035
   MetaNetX MNXR28689

63. anteisoheptadecanoyl-Diacylglycerol kinase (IAHDGK), EC 2.7.1.107
   1,2-Dianteisoheptadecanoyl-sn-glycerol + ATP -> ADP + H+ + 1,2-dianteisoheptadecanoyl-sn-glycerol 3-phosphate (14-methyl-hexadecanoyl, anteiso-C17)  (cytoplasm)
   Genes: HMPREF1212_RS16755
   MetaNetX MNXR28711

64. anteisoheptadecanoyl-phosphatidate cytidylyltransferase (DASYNAI17), EC 2.7.7.41
   CTP + H+ + 1,2-dianteisoheptadecanoyl-sn-glycerol 3-phosphate (14-methyl-hexadecanoyl, anteiso-C17) -> CDP-1,2-dianteisoheptadecanoylglycerol (14-methyl-hexadecanoyl, anteiso-C17) + Diphosphate  (cytoplasm)
   Genes: HMPREF1212_RS04505
   MetaNetX MNXR80502

65. anteisopentadecanoyl-Diacylglycerol kinase (IAPDGK), EC 2.7.1.107
   1,2-Dianteisopentadecanoyl-sn-glycerol + ATP -> ADP + H+ + 1,2-dianteisopentadecanoyl-sn-glycerol 3-phosphate (12-methyl-tetradecanoyl, anteiso-C15)  (cytoplasm)
   Genes: HMPREF1212_RS16755
   MetaNetX MNXR28714

66. anteisopentadecanoyl-phosphatidate cytidylyltransferase (DASYNAI15), EC 2.7.7.41
   CTP + H+ + 1,2-dianteisopentadecanoyl-sn-glycerol 3-phosphate (12-methyl-tetradecanoyl, anteiso-C15) -> CDP-1,2-dianteisopentadecanoylglycerol (12-methyl-tetradecanoyl, anteiso-C15) + Diphosphate  (cytoplasm)
   Genes: HMPREF1212_RS04505
   MetaNetX MNXR80505

67. isoheptadecanoyl-Diacylglycerol kinase (IHDGK), EC 2.7.1.107
   1,2-Diisoheptadecanoyl-sn-glycerol + ATP -> ADP + H+ + 1,2-diisoheptadecanoyl-sn-glycerol 3-phosphate (15-methyl-hexadecanoyl, iso-C17)  (cytoplasm)
   Genes: HMPREF1212_RS16755
   MetaNetX MNXR28710

68. isoheptadecanoyl-phosphatidate cytidylyltransferase (DASYNI17), EC 2.7.7.41
   CTP + H+ + 1,2-diisoheptadecanoyl-sn-glycerol 3-phosphate (15-methyl-hexadecanoyl, iso-C17) -> CDP-1,2-diisoheptadecanoylglycerol (15-methyl-hexadecanoyl, iso-C17) + Diphosphate  (cytoplasm)
   Genes: HMPREF1212_RS04505
   MetaNetX MNXR80501

69. isohexadecanoyl-Diacylglycerol kinase (IHXDGK), EC 2.7.1.107
   1,2-Diisohexadecanoyl-sn-glycerol + ATP -> ADP + H+ + 1,2-diisohexadecanoyl-sn-glycerol 3-phosphate (14-methyl-pentadecanoyl, iso-C16)  (cytoplasm)
   Genes: HMPREF1212_RS16755
   MetaNetX MNXR28715

70. isohexadecanoyl-phosphatidate cytidylyltransferase (DASYNI16), EC 2.7.7.41
   CTP + H+ + 1,2-diisohexadecanoyl-sn-glycerol 3-phosphate (14-methyl-pentadecanoyl, iso-C16) -> CDP-1,2-diisohexadecanoylglycerol (14-methyl-pentadecanoyl, iso-C16) + Diphosphate  (cytoplasm)
   Genes: HMPREF1212_RS04505
   MetaNetX MNXR80506

71. isopentadecanoyl-Diacylglycerol kinase (IPDGK), EC 2.7.1.107
   1,2-Diisopentadecanoyl-sn-glycerol + ATP -> ADP + H+ + 1,2-diisopentadecanoyl-sn-glycerol 3-phosphate (13-methyl-tetradecanoyl, iso-C15)  (cytoplasm)
   Genes: HMPREF1212_RS16755
   MetaNetX MNXR28713

72. isopentadecanoyl-phosphatidate cytidylyltransferase (DASYNI15), EC 2.7.7.41
   CTP + H+ + 1,2-diisopentadecanoyl-sn-glycerol 3-phosphate (13-methyl-tetradecanoyl, iso-C15) -> CDP-1,2-diisopentadecanoylglycerol (13-methyl-tetradecanoyl, iso-C15) + Diphosphate  (cytoplasm)
   Genes: HMPREF1212_RS04505
   MetaNetX MNXR80504

73. isotetradecanoyl-Diacylglycerol kinase (ITDGK), EC 2.7.1.107
   1,2-Diisotetradecanoyl-sn-glycerol + ATP -> ADP + H+ + 1,2-diisotetradecanoyl-sn-glycerol 3-phosphate (12-methyl-tridecanoyl, iso-C14)  (cytoplasm)
   Genes: HMPREF1212_RS16755
   MetaNetX MNXR28712

74. isotetradecanoyl-phosphatidate cytidylyltransferase (DASYNI14), EC 2.7.7.41
   CTP + H+ + 1,2-diisotetradecanoyl-sn-glycerol 3-phosphate (12-methyl-tridecanoyl, iso-C14) -> CDP-1,2-diisotetradecanoylglycerol (12-methyl-tridecanoyl, iso-C14) + Diphosphate  (cytoplasm)
   Genes: HMPREF1212_RS04505
   MetaNetX MNXR80503

75. Lysophospholipase L1 (2-acylglycerophosphotidate, n-C14:0) (LPLIPAL1A140), EC 3.1.1.5
   1-tetradecanoyl-sn-glycerol 3-phosphate + H2O -> Glycerol 3-phosphate + H+ + tetradecanoate (n-C14:0)  (cytoplasm)
   Genes: HMPREF1212_RS23550
   MetaNetX MNXR3270

76. Lysophospholipase L1 (2-acylglycerophosphotidate, n-C16:1) (LPLIPAL1A161), EC 3.1.1.5
   1-hexadec-9-enoyl-sn-glycerol 3-phosphate + H2O -> Glycerol 3-phosphate + H+ + Hexadecenoate (n-C16:1)  (cytoplasm)
   Genes: HMPREF1212_RS23550
   MetaNetX MNXR80380

77. Lysophospholipase L1 (2-acylglycerophosphotidate, n-C18:0) (LPLIPAL1A180), EC 3.1.1.5
   1-octadecanoyl-sn-glycerol 3-phosphate + H2O -> Glycerol 3-phosphate + H+ + octadecanoate (n-C18:0)  (cytoplasm)
   Genes: HMPREF1212_RS23550
   MetaNetX MNXR69336

78. Lysophospholipase L1 (2-acylglycerophosphotidate, n-C18:1) (LPLIPAL1A181), EC 3.1.1.5
   1-octadec-11-enoyl-sn-glycerol 3-phosphate + H2O -> Glycerol 3-phosphate + H+ + octadecenoate (n-C18:1)  (cytoplasm)
   Genes: HMPREF1212_RS23550
   MetaNetX MNXR69337

79. Lysophospholipase L1 (2-acylglycerophosphoethanolamine, n-C12:0) (LPLIPAL1E120), EC 3.1.1.5
   1-Acyl-sn-glycero-3-phosphoethanolamine (n-C12:0) + H2O -> laurate + sn-Glycero-3-phosphoethanolamine + H+  (cytoplasm)
   Genes: HMPREF1212_RS23550
   MetaNetX MNXR94194

80. Glycerophosphodiester phosphodiesterase (Glycerophosphoethanolamine) (GPDDA2), EC 3.1.4.46
   sn-Glycero-3-phosphoethanolamine + H2O -> Ethanolamine + Glycerol 3-phosphate + H+  (cytoplasm)
   Genes: HMPREF1212_RS17860
   MetaNetX MNXR2803

81. Lysophospholipase L1 (2-acylglycerophosphoethanolamine, n-C14:0) (LPLIPAL1E140), EC 3.1.1.5
   1-Acyl-sn-glycero-3-phosphoethanolamine (n-C14:0) + H2O -> sn-Glycero-3-phosphoethanolamine + H+ + tetradecanoate (n-C14:0)  (cytoplasm)
   Genes: HMPREF1212_RS23550
   MetaNetX MNXR3277

82. Lysophospholipase L1 (2-acylglycerophosphoethanolamine, n-C14:1) (LPLIPAL1E141), EC 3.1.1.5
   1-Acyl-sn-glycero-3-phosphoethanolamine (n-C14:1) + H2O -> sn-Glycero-3-phosphoethanolamine + H+ + tetradecenoate (n-C14:1)  (cytoplasm)
   Genes: HMPREF1212_RS23550
   MetaNetX MNXR94195

83. Lysophospholipase L1 (2-acylglycerophosphoethanolamine, n-C16:0) (LPLIPAL1E160), EC 3.1.1.5
   1-Acyl-sn-glycero-3-phosphoethanolamine (n-C16:0) + H2O -> sn-Glycero-3-phosphoethanolamine + H+ + Hexadecanoate (n-C16:0)  (cytoplasm)
   Genes: HMPREF1212_RS23550
   MetaNetX MNXR3279

84. Lysophospholipase L1 (2-acylglycerophosphoethanolamine, n-C16:1) (LPLIPAL1E161), EC 3.1.1.5
   1-Acyl-sn-glycero-3-phosphoethanolamine (n-C16:1) + H2O -> sn-Glycero-3-phosphoethanolamine + H+ + Hexadecenoate (n-C16:1)  (cytoplasm)
   Genes: HMPREF1212_RS23550
   MetaNetX MNXR94196

85. Lysophospholipase L1 (2-acylglycerophosphoethanolamine, n-C18:0) (LPLIPAL1E180), EC 3.1.1.5
   1-Acyl-sn-glycero-3-phosphoethanolamine (n-C18:0) + H2O -> sn-Glycero-3-phosphoethanolamine + H+ + octadecanoate (n-C18:0)  (cytoplasm)
   Genes: HMPREF1212_RS23550
   MetaNetX MNXR80382

86. Lysophospholipase L1 (2-acylglycerophosphoethanolamine, n-C18:1) (LPLIPAL1E181), EC 3.1.1.5
   1-Acyl-sn-glycero-3-phosphoethanolamine (n-C18:1) + H2O -> sn-Glycero-3-phosphoethanolamine + H+ + octadecenoate (n-C18:1)  (cytoplasm)
   Genes: HMPREF1212_RS23550
   MetaNetX MNXR80383

87. Lysophospholipase L1 (2-acylglycerophosphoglycerol, n-C12:0) (LPLIPAL1G120), EC 3.1.1.5
   1-Acyl-sn-glycero-3-phosphoglycerol (n-C12:0) + H2O -> laurate + Glycerophosphoglycerol + H+  (cytoplasm)
   Genes: HMPREF1212_RS23550
   MetaNetX MNXR94197

88. Glycerophosphodiester phosphodiesterase (Glycerophosphoglycerol) (GPDDA4), EC 3.1.4.46
   Glycerophosphoglycerol + H2O -> Glycerol 3-phosphate + Glycerol + H+  (cytoplasm)
   Genes: HMPREF1212_RS17860
   MetaNetX MNXR69183

89. Lysophospholipase L1 (2-acylglycerophosphoglycerol, n-C14:0) (LPLIPAL1G140), EC 3.1.1.5
   1-Acyl-sn-glycero-3-phosphoglycerol (n-C14:0) + H2O -> Glycerophosphoglycerol + H+ + tetradecanoate (n-C14:0)  (cytoplasm)
   Genes: HMPREF1212_RS23550
   MetaNetX MNXR94198

90. Lysophospholipase L1 (2-acylglycerophosphoglycerol, n-C14:1) (LPLIPAL1G141), EC 3.1.1.5
   1-Acyl-sn-glycero-3-phosphoglycerol (n-C14:1) + H2O -> Glycerophosphoglycerol + H+ + tetradecenoate (n-C14:1)  (cytoplasm)
   Genes: HMPREF1212_RS23550
   MetaNetX MNXR94199

91. Lysophospholipase L1 (2-acylglycerophosphoglycerol, n-C16:0) (LPLIPAL1G160), EC 3.1.1.5
   1-Acyl-sn-glycero-3-phosphoglycerol (n-C16:0) + H2O -> Glycerophosphoglycerol + H+ + Hexadecanoate (n-C16:0)  (cytoplasm)
   Genes: HMPREF1212_RS23550
   MetaNetX MNXR94200

92. Lysophospholipase L1 (2-acylglycerophosphoglycerol, n-C16:1) (LPLIPAL1G161), EC 3.1.1.5
   1-Acyl-sn-glycero-3-phosphoglycerol (n-C16:1) + H2O -> Glycerophosphoglycerol + H+ + Hexadecenoate (n-C16:1)  (cytoplasm)
   Genes: HMPREF1212_RS23550
   MetaNetX MNXR94201

93. Lysophospholipase L1 (2-acylglycerophosphoglycerol, n-C18:0) (LPLIPAL1G180), EC 3.1.1.5
   1-Acyl-sn-glycero-3-phosphoglycerol (n-C18:0) + H2O -> Glycerophosphoglycerol + H+ + octadecanoate (n-C18:0)  (cytoplasm)
   Genes: HMPREF1212_RS23550
   MetaNetX MNXR94202

94. Lysophospholipase L1 (2-acylglycerophosphoglycerol, n-C18:1) (LPLIPAL1G181), EC 3.1.1.5
   1-Acyl-sn-glycero-3-phosphoglycerol (n-C18:1) + H2O -> Glycerophosphoglycerol + H+ + octadecenoate (n-C18:1)  (cytoplasm)
   Genes: HMPREF1212_RS23550
   MetaNetX MNXR69346

95. Lysophospholipase L2 (2-acylglycerophosphotidate, n-C12:0) (LPLIPAL2A120), EC 3.1.1.5
   2-dodecanoyl-sn-glycerol 3-phosphate + H2O -> laurate + Glycerol 3-phosphate + 2 H+  (cytoplasm)
   Genes: HMPREF1212_RS23550
   MetaNetX MNXR69347

96. Lysophospholipase L2 (2-acylglycerophosphotidate, n-C14:0) (LPLIPAL2A140), EC 3.1.1.5
   2-tetradecanoyl-sn-glycerol 3-phosphate + H2O -> Glycerol 3-phosphate + 2 H+ + tetradecanoate (n-C14:0)  (cytoplasm)
   Genes: HMPREF1212_RS23550
   MetaNetX MNXR69348

97. Lysophospholipase L2 (2-acylglycerophosphotidate, n-C14:1) (LPLIPAL2A141), EC 3.1.1.5
   2-tetradec-7-enoyl-sn-glycerol 3-phosphate + H2O -> Glycerol 3-phosphate + 2 H+ + tetradecenoate (n-C14:1)  (cytoplasm)
   Genes: HMPREF1212_RS23550
   MetaNetX MNXR69349

98. Lysophospholipase L2 (2-acylglycerophosphotidate, n-C16:0) (LPLIPAL2A160), EC 3.1.1.5
   2-hexadecanoyl-sn-glycerol 3-phosphate + H2O -> Glycerol 3-phosphate + 2 H+ + Hexadecanoate (n-C16:0)  (cytoplasm)
   Genes: HMPREF1212_RS23550
   MetaNetX MNXR83224

99. Lysophospholipase L2 (2-acylglycerophosphotidate, n-C16:1) (LPLIPAL2A161), EC 3.1.1.5
   2-hexadec-9-enoyl-sn-glycerol 3-phosphate + H2O -> Glycerol 3-phosphate + 2 H+ + Hexadecenoate (n-C16:1)  (cytoplasm)
   Genes: HMPREF1212_RS23550
   MetaNetX MNXR80385

100. Lysophospholipase L2 (2-acylglycerophosphotidate, n-C18:1) (LPLIPAL2A181), EC 3.1.1.5
   2-octadec-11-enoyl-sn-glycerol 3-phosphate + H2O -> Glycerol 3-phosphate + 2 H+ + octadecenoate (n-C18:1)  (cytoplasm)
   Genes: HMPREF1212_RS23550
   MetaNetX MNXR69352

101. Lysophospholipase L2 (2-acylglycerophosphoethanolamine, n-C12:0) (LPLIPAL2E120), EC 3.1.1.5
   2-Acyl-sn-glycero-3-phosphoethanolamine (n-C12:0) + H2O -> laurate + sn-Glycero-3-phosphoethanolamine + H+  (cytoplasm)
   Genes: HMPREF1212_RS23550
   MetaNetX MNXR94217

102. Lysophospholipase L2 (2-acylglycerophosphoethanolamine, n-C14:0) (LPLIPAL2E140), EC 3.1.1.5
   2-Acyl-sn-glycero-3-phosphoethanolamine (n-C14:0) + H2O -> sn-Glycero-3-phosphoethanolamine + H+ + tetradecanoate (n-C14:0)  (cytoplasm)
   Genes: HMPREF1212_RS23550
   MetaNetX MNXR3312

103. Lysophospholipase L2 (2-acylglycerophosphoethanolamine, n-C14:1) (LPLIPAL2E141), EC 3.1.1.5
   2-Acyl-sn-glycero-3-phosphoethanolamine (n-C14:1) + H2O -> sn-Glycero-3-phosphoethanolamine + H+ + tetradecenoate (n-C14:1)  (cytoplasm)
   Genes: HMPREF1212_RS23550
   MetaNetX MNXR94218

104. Lysophospholipase L2 (2-acylglycerophosphoethanolamine, n-C16:0) (LPLIPAL2E160), EC 3.1.1.5
   2-Acyl-sn-glycero-3-phosphoethanolamine (n-C16:0) + H2O -> sn-Glycero-3-phosphoethanolamine + H+ + Hexadecanoate (n-C16:0)  (cytoplasm)
   Genes: HMPREF1212_RS23550
   MetaNetX MNXR69370

105. Lysophospholipase L2 (2-acylglycerophosphoethanolamine, n-C16:1) (LPLIPAL2E161), EC 3.1.1.5
   2-Acyl-sn-glycero-3-phosphoethanolamine (n-C16:1) + H2O -> sn-Glycero-3-phosphoethanolamine + H+ + Hexadecenoate (n-C16:1)  (cytoplasm)
   Genes: HMPREF1212_RS23550
   MetaNetX MNXR94219

106. Lysophospholipase L2 (2-acylglycerophosphoethanolamine, n-C18:0) (LPLIPAL2E180), EC 3.1.1.5
   2-Acyl-sn-glycero-3-phosphoethanolamine (n-C18:0) + H2O -> sn-Glycero-3-phosphoethanolamine + H+ + octadecanoate (n-C18:0)  (cytoplasm)
   Genes: HMPREF1212_RS23550
   MetaNetX MNXR69371

107. Lysophospholipase L2 (2-acylglycerophosphoethanolamine, n-C18:1) (LPLIPAL2E181), EC 3.1.1.5
   2-Acyl-sn-glycero-3-phosphoethanolamine (n-C18:1) + H2O -> sn-Glycero-3-phosphoethanolamine + H+ + octadecenoate (n-C18:1)  (cytoplasm)
   Genes: HMPREF1212_RS23550
   MetaNetX MNXR94220

108. Lysophospholipase L2 (2-acylglycerophosphoglycerol, n-C12:0) (LPLIPAL2G120), EC 3.1.1.5
   2-Acyl-sn-glycero-3-phosphoglycerol (n-C12:0) + H2O -> laurate + Glycerophosphoglycerol + H+  (cytoplasm)
   Genes: HMPREF1212_RS23550
   MetaNetX MNXR94221

109. Lysophospholipase L2 (2-acylglycerophosphoglycerol, n-C14:0) (LPLIPAL2G140), EC 3.1.1.5
   2-Acyl-sn-glycero-3-phosphoglycerol (n-C14:0) + H2O -> Glycerophosphoglycerol + H+ + tetradecanoate (n-C14:0)  (cytoplasm)
   Genes: HMPREF1212_RS23550
   MetaNetX MNXR94222

110. Lysophospholipase L2 (2-acylglycerophosphoglycerol, n-C14:1) (LPLIPAL2G141), EC 3.1.1.5
   2-Acyl-sn-glycero-3-phosphoglycerol (n-C14:1) + H2O -> Glycerophosphoglycerol + H+ + tetradecenoate (n-C14:1)  (cytoplasm)
   Genes: HMPREF1212_RS23550
   MetaNetX MNXR94223

111. Lysophospholipase L2 (2-acylglycerophosphoglycerol, n-C16:0) (LPLIPAL2G160), EC 3.1.1.5
   2-Acyl-sn-glycero-3-phosphoglycerol (n-C16:0) + H2O -> Glycerophosphoglycerol + H+ + Hexadecanoate (n-C16:0)  (cytoplasm)
   Genes: HMPREF1212_RS23550
   MetaNetX MNXR94224

112. Lysophospholipase L2 (2-acylglycerophosphoglycerol, n-C16:1) (LPLIPAL2G161), EC 3.1.1.5
   2-Acyl-sn-glycero-3-phosphoglycerol (n-C16:1) + H2O -> Glycerophosphoglycerol + H+ + Hexadecenoate (n-C16:1)  (cytoplasm)
   Genes: HMPREF1212_RS23550
   MetaNetX MNXR94225

113. Lysophospholipase L2 (2-acylglycerophosphoglycerol, n-C18:0) (LPLIPAL2G180), EC 3.1.1.5
   2-Acyl-sn-glycero-3-phosphoglycerol (n-C18:0) + H2O -> Glycerophosphoglycerol + H+ + octadecanoate (n-C18:0)  (cytoplasm)
   Genes: HMPREF1212_RS23550
   MetaNetX MNXR94226

114. Lysophospholipase L2 (2-acylglycerophosphoglycerol, n-C18:1) (LPLIPAL2G181), EC 3.1.1.5
   2-Acyl-sn-glycero-3-phosphoglycerol (n-C18:1) + H2O -> Glycerophosphoglycerol + H+ + octadecenoate (n-C18:1)  (cytoplasm)
   Genes: HMPREF1212_RS23550
   MetaNetX MNXR94227

115. Malonyl-ACP synthase (MALACPS)
   Acetoacetyl-ACP + CO2 + CoA -> Acetyl-CoA + H+ + Malonyl-[acyl-carrier protein]  (cytoplasm)
   Genes: HMPREF1212_RS05120 or HMPREF1212_RS17425
   MetaNetX MNXR3153

Genes: HMPREF1212_RS01100, HMPREF1212_RS23565, HMPREF1212_RS15940, HMPREF1212_RS12875, HMPREF1212_RS16755, HMPREF1212_RS04505, HMPREF1212_RS08185, HMPREF1212_RS08180, HMPREF1212_RS21985, HMPREF1212_RS21955, HMPREF1212_RS20215, HMPREF1212_RS15880, HMPREF1212_RS04690, HMPREF1212_RS07440, HMPREF1212_RS17860, HMPREF1212_RS23550, HMPREF1212_RS05120, HMPREF1212_RS17425, HMPREF1212_RS16980, HMPREF1212_RS05865, HMPREF1212_RS19035, HMPREF1212_RS19030, HMPREF1212_RS03160